A KEGG organism pathway
Organism: Pseudomonas sp. Y39-6 (Prokaryotes > Bacteria > other Gammaproteobacteria > Pseudomonas)
Projected from a reference pathway through KEGG orthologs, so not all of it need apply to this organism.

[Reaction sequence 1 (genes listed for only part of it)]
1) Pyruvate => (R)-2-Methylmalate. Reaction R07399. No gene is listed for this step.
2) (R)-2-Methylmalate <=> 2-Methylmaleate. (R)-2-Methylmalate <=> 2-Methylmaleate + H2O (R03896, EC 4.2.1.35). Catalysed by 3-isopropylmalate/(R)-2-methylmalate dehydratase large subunit: leuC (HXW90_21260); 3-isopropylmalate/(R)-2-methylmalate dehydratase small subunit: leuD (HXW90_21255).
3) 2-Methylmaleate <=> D-erythro-3-Methylmalate. 2-Methylmaleate + H2O <=> D-erythro-3-Methylmalate (R03898, EC 4.2.1.35). Catalysed by 3-isopropylmalate/(R)-2-methylmalate dehydratase large subunit: leuC; 3-isopropylmalate/(R)-2-methylmalate dehydratase small subunit: leuD.
4) D-erythro-3-Methylmalate <=> 2-Oxobutanoate. 2-Oxobutanoate + CO2 + NADH + H+ <=> D-erythro-3-Methylmalate + NAD+ (R00994, EC 1.1.1.85). Catalysed by 3-isopropylmalate dehydrogenase: leuB (HXW90_21245).

[Further reactions]
  Pyruvate => (S)-2-Acetolactate. (S)-2-Acetolactate + CO2 <=> 2 Pyruvate (R00226, EC 2.2.1.6). Catalysed by acetolactate synthase I/II/III large subunit: HXW90_08155, HXW90_10595, HXW90_26635; acetolactate synthase I/III small subunit: ilvN (HXW90_26630).
  Itaconate <=> Itaconyl-CoA. ATP + Itaconate + CoA <=> ADP + Orthophosphate + Itaconyl-CoA (R02404, EC 6.2.1.5). Catalysed by succinyl-CoA synthetase alpha subunit: sucD (HXW90_09740); succinyl-CoA synthetase beta subunit: sucC (HXW90_09735).
  Itaconyl-CoA <=> Itaconate. Succinyl-CoA + Itaconate <=> Succinate + Itaconyl-CoA (R02407, EC 2.8.3.-). Catalysed by itaconate CoA-transferase: HXW90_16620.
  (3S)-Citramalyl-CoA <=> Pyruvate. (3S)-Citramalyl-CoA <=> Acetyl-CoA + Pyruvate (R00237, EC 4.1.3.25). Catalysed by (S)-citramalyl-CoA lyase: HXW90_16615.
  (3S)-Citramalyl-CoA <=> Itaconyl-CoA. (3S)-Citramalyl-CoA <=> Itaconyl-CoA + H2O (R02491, EC 4.2.1.56). Catalysed by itaconyl-CoA hydratase / mesaconyl-C4 CoA hydratase: HXW90_16635.
  (S)-2-Methylmalate <=> (3S)-Citramalyl-CoA. Succinyl-CoA + (S)-2-Methylmalate <=> Succinate + (3S)-Citramalyl-CoA (R03154, EC 2.8.3.22). Catalysed by itaconate CoA-transferase: HXW90_16620.

The pathway described above: C5-Branched dibasic acid metabolism - Pseudomonas sp. Y39-6
KEGG pathway psyq00660
Class: Metabolism > Carbohydrate metabolism
